One subsystem of Gut microbiome atlas model msp_0090, a genome-scale metabolic model of Alistipes putredinis (metagenomic species pangenome msp_0090): 5 reactions.
The model file names no subsystems; reactions are grouped by the subsystem or pathway that their identifiers have in BiGG, VMH, KEGG or MetaCyc, so a group may be only a fragment of its pathway.

1. 4-Hydroxybenzoate carboxy-lyase, EC 4.1.1.61
   H+ + 4-Hydroxybenzoate => CO2 + Phenol  (cytosol)

2. 4-Nitrophenyl phosphate phosphohydrolase, EC 3.1.3.1, 3.1.3.2, 3.1.3.41
   H2O + 4-Nitrophenyl phosphate => Phosphate + H+ + PNP  (cytosol)

3. anthranilyl-CoA,NADH:oxygen oxidoreductase (de-aromatizing), EC 1.14.13.40
   2 NADH + O2 + 2 H+ + Anthranilyl-CoA => H2O + 2 NAD + 2-Amino-5-oxo-cyclohex-1-enecarboxy-CoA  (cytosol)

4. anthranilyl-CoA,NADH:oxygen oxidoreductase (de-aromatizing), EC 1.14.13.40
   2 NADPH + O2 + 2 H+ + Anthranilyl-CoA => H2O + 2 NADP + 2-Amino-5-oxo-cyclohex-1-enecarboxy-CoA  (cytosol)

5. 3-hydroxy-5-oxohexanoyl-CoA:acetate CoA-transferase, EC 2.8.3.8
   Acetyl-CoA + 3-Hydroxy-5-oxohexanoate <=> Acetate + 3-Hydroxy-5-oxohexanoyl-CoA  (cytosol)

Subsystem: Aminobenzoate degradation